BiGGr 562_45686: Reactions with no subsystem (part 2 of 4)
Organism: Escherichia coli (genome 562.45686)
578 reactions and 247 genes.

reaction | equation | compartment | EC | gene rule | PMID
Acyl-(acyl carrier protein):phosphate acyltransferase (C18:0) | hydron + Octadecanoyl-ACP (n-C18:0ACP) + phosphate => Acyl carrier protein + Octadecanoyl-phosphate (n-C18:0) | cytosol | - | BEMMPKNA_02605 and BEMMPKNA_02609 | -
Acyl-phosphate:glycerol-3-phosphate acyltransferase (C18:0) | sn-glycerol 3-phosphate(2-) + Octadecanoyl-phosphate (n-C18:0) => 1-stearoyl-sn-glycero-3-phosphate(2-) + hydron + phosphate | cytosol | - | BEMMPKNA_00672 | -
Enoyl-[acyl-carrier-protein] reductase (NADPH) (n-C18:0) | hydron + NADPH(4-) + Trans-octadec-2-enoyl-[acyl-carrier protein] => NADP(3-) + Octadecanoyl-ACP (n-C18:0ACP) | cytosol | - | BEMMPKNA_02423 | -
3-oxoacyl-[acyl-carrier-protein] reductase (n-C16:0) | 3-Oxohexadecanoyl-[acyl-carrier protein] + hydron + NADPH(4-) <=> R-3-hydroxypalmitoyl-[acyl-carrier protein] + NADP(3-) | cytosol | - | BEMMPKNA_02606 | -
3-hydroxyacyl-[acyl-carrier-protein] dehydratase (n-C16:0) | R-3-hydroxypalmitoyl-[acyl-carrier protein] => H2O + Trans-Hexadec-2-enoyl-[acyl-carrier protein] | cytosol | - | BEMMPKNA_02736 or BEMMPKNA_03523 | -
Enoyl-[acyl-carrier-protein] reductase (NADPH) (n-C16:0) | hydron + NADPH(4-) + Trans-Hexadec-2-enoyl-[acyl-carrier protein] => NADP(3-) + Palmitoyl-ACP (n-C16:0ACP) | cytosol | - | BEMMPKNA_02423 | -
3-oxoacyl-[acyl-carrier-protein] synthase (n-C18:0) | hydron + Malonyl-[acyl-carrier protein] + Palmitoyl-ACP (n-C16:0ACP) => 3-Oxooctadecanoyl-[acyl-carrier protein] + Acyl carrier protein + CO2 | cytosol | - | BEMMPKNA_02604 or BEMMPKNA_01381 | -
3-oxoacyl-[acyl-carrier-protein] reductase (n-C18:0) | 3-Oxooctadecanoyl-[acyl-carrier protein] + hydron + NADPH(4-) <=> (R)-3-Hydroxyoctadecanoyl-[acyl-carrier protein] + NADP(3-) | cytosol | - | BEMMPKNA_02606 | -
3-hydroxyacyl-[acyl-carrier-protein] dehydratase (n-C18:0) | (R)-3-Hydroxyoctadecanoyl-[acyl-carrier protein] => H2O + Trans-octadec-2-enoyl-[acyl-carrier protein] | cytosol | - | BEMMPKNA_02736 or BEMMPKNA_03523 | -
Biomass reaction | 0.000223 (6R)-10-formyltetrahydrofolate(2-) [cytosol] + 2.6e-05 di-mu-sulfido-diiron(2+) [cytosol] + 0.000223 3-(all-trans-octaprenyl)benzene-1,2-diol [cytosol] + 0.00026 tetra-mu3-sulfido-tetrairon(2+) [cytosol] + 0.513689 L-alanine [cytosol] + 0.000223 (S)-S-adenosyl-L-methionine [cytosol] + 0.295792 L-argininium(1+) [cytosol] + 0.241055 L-asparagine [cytosol] + 0.241055 L-aspartate(1-) [cytosol] + 75.5522 ATP(4-) [cytosol] + 2e-06 biotinate [cytosol] + 0.005205 calcium(2+) [cytosol] + 0.005205 chloride [cytosol] + 0.000576 coenzyme A(4-) [cytosol] + 2.5e-05 cobalt(2+) [cytosol] + 0.133508 CTP(4-) [cytosol] + 0.000709 copper(2+) [cytosol] + 0.09158 L-cysteine zwitterion [cytosol] + 0.026166 dATP(4-) [cytosol] + 0.027017 dCTP(4-) [cytosol] + 0.027017 dGTP(4-) [cytosol] + 0.026166 dTTP(4-) [cytosol] + 0.000223 FAD [cytosol] + 0.006715 iron(2+) [cytosol] + 0.007808 iron(3+) [cytosol] + 0.26316 L-glutamine [cytosol] + 0.26316 L-glutamate(1-) [cytosol] + 0.612638 glycine [cytosol] + 0.215096 GTP(4-) [cytosol] + 70.0288 H2O [cytosol] + 0.094738 L-histidine zwitterion [cytosol] + 0.290529 L-isoleucine zwitterion [cytosol] + 0.195193 potassium(1+) [cytosol] + 0.019456 (KDO)2-lipid IVA(6-) [extracellular space] + 0.450531 L-leucine zwitterion [cytosol] + 0.343161 L-lysinium(1+) [cytosol] + 0.153686 L-methionine [cytosol] + 0.008675 magnesium(2+) [cytosol] + 0.000223 (6R)-5,10-methylenetetrahydrofolate(2-) [cytosol] + 0.000691 manganese(2+) [cytosol] + 7e-06 molybdate [cytosol] + 0.013894 Two disacharide linked murein units, pentapeptide crosslinked tetrapeptide (A2pm->D-ala) (middle of chain) [periplasm] + 0.001831 NAD(1-) [cytosol] + 0.000447 NADP(3-) [cytosol] + 0.013013 ammonium [cytosol] + 0.000323 nickel(2+) [cytosol] + 0.063814 1,2-dihexadecanoyl-sn-glycero-3-phosphoethanolamine zwitterion [periplasm] + 0.075214 Phosphatidylethanolamine (dihexadec-9enoyl, n-C16:1) [periplasm] + 0.185265 L-phenylalanine zwitterion [cytosol] + 0.000223 ferroheme b(2-) [cytosol] + 0.221055 L-proline [cytosol] + 0.000223 pyridoxal 5'-phosphate(2-) [cytosol] + 0.000223 riboflavin [cytosol] + 0.215792 L-serine [cytosol] + 0.000223 siroheme(8-) [cytosol] + 0.004338 sulfate [cytosol] + 9.8e-05 succinyl-CoA(5-) [cytosol] + 0.000223 (6S)-5,6,7,8-tetrahydrofolate(2-) [cytosol] + 0.000223 thiamine(1+) diphosphate(3-) [cytosol] + 0.253687 L-threonine zwitterion [cytosol] + 0.056843 L-tryptophan zwitterion [cytosol] + 0.137896 L-tyrosine [cytosol] + 5.5e-05 ditrans,polycis-undecaprenyl diphosphate(3-) [cytosol] + 0.144104 UTP(4-) [cytosol] + 0.423162 L-valine zwitterion [cytosol] + 0.000341 zinc(2+) [cytosol] => 75.3772 ADP(3-) [cytosol] + 75.3772 hydron [cytosol] + 75.3732 phosphate [cytosol] + 0.773903 diphosphate(3-) [cytosol] | several | - | - | -
Phosphatidylserine decarboxylase (n-C16:0) | hydron + Phosphatidylserine (dihexadecanoyl, n-C16:0) => CO2 + 1,2-dihexadecanoyl-sn-glycero-3-phosphoethanolamine zwitterion | cytosol | - | BEMMPKNA_03915 | -
Phosphatidylserine decarboxylase (n-C16:1) | hydron + Phosphatidylserine (dihexadec-9-enoyl, n-C16:1) => CO2 + Phosphatidylethanolamine (dihexadec-9enoyl, n-C16:1) | cytosol | - | BEMMPKNA_03915 | -
Cyclopropane fatty acid synthase (Phosphatidylethanolamine, n-C16:0) | 2 (S)-S-adenosyl-L-methionine + Phosphatidylethanolamine (dihexadec-9enoyl, n-C16:1) => 2 S-adenosyl-L-homocysteine zwitterion + Cyclopropane phosphatidylethanolamine (dihexadec-9,10-cyclo-anoyl, n-C16:0 cyclo) + 2 hydron | cytosol | - | BEMMPKNA_02061 | -
Phosphatidylserine decarboxylase (n-C18:0) | hydron + Phosphatidylserine (dioctadecanoyl, n-C18:0) => CO2 + 1,2-distearoylphosphatidylethanolamine zwitterion | cytosol | - | BEMMPKNA_03915 | -
FAD reductase | FAD + hydron + NADPH(4-) => FADH2(2-) + NADP(3-) | cytosol | - | BEMMPKNA_00921 and BEMMPKNA_00922 | -
Fe-enterobactin reduction (Fe(III)-unloading) | FADH2(2-) + 2 Fe-enterobactin => 2 enterobactin + FAD + 2 iron(2+) + 2 hydron | cytosol | - | - | -
SUF [2Fe-2S] Synthesis | ATP(4-) + FADH2(2-) + 2 iron(2+) + H2O + SufBCD scaffold complex + 2 SufSE with bound sulfur => ADP(3-) + FAD + 7 hydron + phosphate + SufBCD with bound [2Fe-2S] cluster + 2 SufSE sulfur acceptor complex | cytosol | - | BEMMPKNA_02040 and BEMMPKNA_02037 and BEMMPKNA_02039 and BEMMPKNA_02038 and BEMMPKNA_02041 | -
SUF [2Fe-2S] Transfer | 4 hydron + SufBCD with bound [2Fe-2S] cluster => di-mu-sulfido-diiron(2+) + SufBCD scaffold complex | cytosol | - | BEMMPKNA_02038 and BEMMPKNA_02039 and BEMMPKNA_02036 and BEMMPKNA_02037 | -
Biotin synthase | di-mu-sulfido-diiron(2+) + (S)-S-adenosyl-L-methionine + (4R,5S)-dethiobiotin(1-) => [2Fe-1S] desulfurated iron-sulfur cluster + biotinate + 5'-deoxyadenosine + hydron + L-methionine | cytosol | - | BEMMPKNA_02961 | -
SUF [2Fe-2S] regeneration | [2Fe-1S] desulfurated iron-sulfur cluster + ATP(4-) + H2O + SufBCD scaffold complex + SufSE with bound sulfur => ADP(3-) + 5 hydron + phosphate + SufBCD with bound [2Fe-2S] cluster + SufSE sulfur acceptor complex | cytosol | - | BEMMPKNA_02040 and BEMMPKNA_02041 and BEMMPKNA_02038 and BEMMPKNA_02039 and BEMMPKNA_02037 | -
SUF [2Fe-2S] Synthesis II | ATP(4-) + FADH2(2-) + 2 iron(2+) + H2O + SufBCD with bound [2Fe-2S] cluster + 2 SufSE with bound sulfur => ADP(3-) + FAD + 7 hydron + phosphate + SufBCD with two bound [2Fe-2S] clusters + 2 SufSE sulfur acceptor complex | cytosol | - | BEMMPKNA_02040 and BEMMPKNA_02037 and BEMMPKNA_02039 and BEMMPKNA_02038 and BEMMPKNA_02041 | -
SUF [4Fe-4S] Reduction | FADH2(2-) + 2 hydron + SufBCD with two bound [2Fe-2S] clusters => FAD + SufBCD with bound [4Fe-4S] cluster | cytosol | - | BEMMPKNA_02038 and BEMMPKNA_02039 and BEMMPKNA_02037 | -
SUF [4Fe-4S] Transfer | 4 hydron + SufBCD with bound [4Fe-4S] cluster => tetra-mu3-sulfido-tetrairon(2+) + SufBCD scaffold complex | cytosol | - | BEMMPKNA_02038 and BEMMPKNA_02039 and BEMMPKNA_02036 and BEMMPKNA_02037 | -
Lipoate synthase | tetra-mu3-sulfido-tetrairon(2+) + 2 (S)-S-adenosyl-L-methionine + hydron + NAD(1-) + Octanoate (protein bound) => di-mu-sulfido-diiron(2+) + 2 5'-deoxyadenosine + 2 iron(2+) + Lipoate (protein bound) + 2 L-methionine + NADH(2-) | cytosol | - | BEMMPKNA_03112 | -
ISC [2Fe-2S] Synthesis | FADH2(2-) + 2 iron(2+) + 2 IscS with bound sulfur + IscU scaffold protein => FAD + 6 hydron + 2 IscS sulfur acceptor protein + IscU with bound [2Fe-2S] cluster | cytosol | - | BEMMPKNA_01167 and BEMMPKNA_01168 | -
ISC Cysteine desulfuration | L-cysteine zwitterion + IscS sulfur acceptor protein => L-alanine + IscS with bound sulfur | cytosol | - | BEMMPKNA_01167 | -
MoaD sulfuration (nadh, assumed) | IscS with bound sulfur + MoaD Protein with bound AMP + NADH(2-) => adenosine 5'-monophosphate(2-) + IscS sulfur acceptor protein + MoaD Protein with thiocarboxylate + NAD(1-) | cytosol | - | BEMMPKNA_02952 and BEMMPKNA_01167 | -
Molybdopterin synthase | Cyclic pyranopterin monophosphate + copper(2+) + 2 MoaD Protein with thiocarboxylate => 5 hydron + 2 MoaD Protein with carboxylate + Molybdopterin | cytosol | - | BEMMPKNA_02951 and BEMMPKNA_02952 | -
Molybdopterin synthase sulfurylase | ATP(4-) + hydron + MoaD Protein with carboxylate => MoaD Protein with bound AMP + diphosphate(3-) | cytosol | - | BEMMPKNA_02910 | -
Molybdopterin adenylyltransferase | ATP(4-) + hydron + Molybdopterin => Adenylated molybdopterin + diphosphate(3-) | cytosol | - | BEMMPKNA_03683 | -
Bis-molybdenum cofactor synthase | Molybdenum cofactor + Adenylated molybdopterin => adenosine 5'-monophosphate(2-) + Bis-molybdenum cofactor + copper(2+) | cytosol | - | BEMMPKNA_02909 | -
Bis-molybdopterin guanine dinucleotide synthase (single GDP) | Bis-molybdenum cofactor + GTP(4-) + hydron => Bis-molybdopterin mono-guanine dinucleotide + diphosphate(3-) | cytosol | - | BEMMPKNA_04242 or (BEMMPKNA_04242 and BEMMPKNA_04243) | -
Bis-molybdopterin guanine dinucleotide synthase | Bis-molybdopterin mono-guanine dinucleotide + GTP(4-) + hydron => Bis-molybdopterin guanine dinucleotide + diphosphate(3-) | cytosol | - | (BEMMPKNA_04242 and BEMMPKNA_04243) or BEMMPKNA_04242 | -
Tungsten bispterin cofactor synthase | Adenylated molybdopterin + Tungsten binding cofactor => adenosine 5'-monophosphate(2-) + Tungsten bispterin cofactor + copper(2+) | cytosol | - | BEMMPKNA_02909 | -
Tungsten bispterin guanine dinucleotide synthase (single GDP) | Tungsten bispterin cofactor + GTP(4-) + hydron => Tungsten bispterin cofactor mono-guanine dinucleotide + diphosphate(3-) | cytosol | - | (BEMMPKNA_04242 and BEMMPKNA_04243) or BEMMPKNA_04242 | -
Tungsten bispterin guanine dinucleotide synthase | Tungsten bispterin cofactor mono-guanine dinucleotide + GTP(4-) + hydron => Tungsten bispterin cofactor guanine dinucleotide + diphosphate(3-) | cytosol | - | (BEMMPKNA_04242 and BEMMPKNA_04243) or BEMMPKNA_04242 | -
Tungsten pterin cofactor synthase | 2 hydron + Adenylated molybdopterin + tungstate => adenosine 5'-monophosphate(2-) + copper(2+) + H2O + Tungsten binding cofactor | cytosol | - | BEMMPKNA_02909 | -
Molybdenum cofactor synthase | 2 hydron + molybdate + Adenylated molybdopterin => adenosine 5'-monophosphate(2-) + copper(2+) + H2O + Molybdenum cofactor | cytosol | - | BEMMPKNA_02909 | -
Molybdopterin guanine dinucleotide synthase | GTP(4-) + hydron + Molybdenum cofactor => Molybdopterin guanine dinucleotide + diphosphate(3-) | cytosol | - | (BEMMPKNA_04242 and BEMMPKNA_04243) or BEMMPKNA_04242 | -
Molybdopterin cytidine dinucleotide synthase | CTP(4-) + hydron + Molybdenum cofactor => Molybdopterin cytosine dinucleotide + diphosphate(3-) | cytosol | - | GAP | -
Enoyl-[acyl-carrier-protein] reductase (NADH) (n-C14:0) | hydron + NADH(2-) + Trans-Tetradec-2-enoyl-[acyl-carrier protein] => Myristoyl-ACP (n-C14:0ACP) + NAD(1-) | cytosol | - | BEMMPKNA_02423 | -
Endotoxin Synthesis (myristoyl transferase) | KDO(2)-lipid IV(A) with palmitoleoyl + Myristoyl-ACP (n-C14:0ACP) => Acyl carrier protein + Cold adapted KDO(2)-lipid (A) | cytosol | - | BEMMPKNA_01859 | -
Glycerol-3-phosphate acyltransferase (C14:0) | sn-glycerol 3-phosphate(2-) + Myristoyl-ACP (n-C14:0ACP) => 1-tetradecanoyl-sn-glycerol 3-phosphate + Acyl carrier protein | cytosol | - | BEMMPKNA_02605 and BEMMPKNA_04045 | -
1-tetradecanoyl-sn-glycerol 3-phosphate O-acyltransferase (n-C14:0) | 1-tetradecanoyl-sn-glycerol 3-phosphate + Myristoyl-ACP (n-C14:0ACP) => Acyl carrier protein + 1,2-dimyrsitoylphosphatidate(2-) | cytosol | - | BEMMPKNA_00710 | -
3-oxoacyl-[acyl-carrier-protein] synthase (n-C16:0) | hydron + Malonyl-[acyl-carrier protein] + Myristoyl-ACP (n-C14:0ACP) => 3-Oxohexadecanoyl-[acyl-carrier protein] + Acyl carrier protein + CO2 | cytosol | - | BEMMPKNA_01381 or BEMMPKNA_02604 | -
Fatty-acyl-ACP hydrolase | H2O + Myristoyl-ACP (n-C14:0ACP) => Acyl carrier protein + hydron + tetradecanoate | cytosol | - | BEMMPKNA_03308 | -
Enoyl-[acyl-carrier-protein] reductase (NADPH) (n-C16:1) | hydron + NADPH(4-) + Trans-3-cis-9-palmitoleoyl-[acyl-carrier protein] => Cis-hexadec-9-enoyl-[acyl-carrier protein] (n-C16:1) + NADP(3-) | cytosol | - | BEMMPKNA_02423 | -
Glycerol-3-phosphate acyltransferase (C16:1) | sn-glycerol 3-phosphate(2-) + Cis-hexadec-9-enoyl-[acyl-carrier protein] (n-C16:1) => 1-hexadec-9-enoyl-sn-glycerol 3-phosphate + Acyl carrier protein | cytosol | - | BEMMPKNA_02605 and BEMMPKNA_04045 | -
1-hexadec-7-enoyl-sn-glycerol 3-phosphate O-acyltransferase (n-C16:1) | 1-hexadec-9-enoyl-sn-glycerol 3-phosphate + Cis-hexadec-9-enoyl-[acyl-carrier protein] (n-C16:1) => Acyl carrier protein + 1,2-dihexadec-9-enoyl-sn-glycerol 3-phosphate | cytosol | - | BEMMPKNA_00710 | -
Fatty-acyl-ACP hydrolase | H2O + Cis-hexadec-9-enoyl-[acyl-carrier protein] (n-C16:1) => Acyl carrier protein + hydron + palmitoleate | cytosol | - | BEMMPKNA_03308 | -
3-oxoacyl-[acyl-carrier-protein] synthase (n-C14:0) | Dodecanoyl-ACP (n-C12:0ACP) + hydron + Malonyl-[acyl-carrier protein] => 3-Oxotetradecanoyl-[acyl-carrier protein] + Acyl carrier protein + CO2 | cytosol | - | BEMMPKNA_01381 or BEMMPKNA_02604 | -
Enoyl-[acyl-carrier-protein] reductase (NADPH) (n-C10:0) | hydron + NADPH(4-) + Trans-Dec-2-enoyl-[acyl-carrier protein] => Decanoyl-ACP (n-C10:0ACP) + NADP(3-) | cytosol | - | BEMMPKNA_02423 | -
Fatty-acyl-ACP hydrolase | Decanoyl-ACP (n-C10:0ACP) + H2O => Acyl carrier protein + decanoate + hydron | cytosol | - | BEMMPKNA_03308 | -
Enoyl-[acyl-carrier-protein] reductase (NADH) (n-C12:1) | hydron + NADH(2-) + Trans-3-cis-5-dodecenoyl-[acyl-carrier protein] => Cis-dodec-5-enoyl-[acyl-carrier protein] (n-C12:1) + NAD(1-) | cytosol | - | BEMMPKNA_02423 | -
Sirohydrochlorin dehydrogenase (NAD) | precorrin-2(7-) + NAD(1-) => hydron + NADH(2-) + Sirohydrochlorin | cytosol | - | BEMMPKNA_00356 | -
Phosphatidylserine decarboxylase (n-C14:1) | hydron + Phosphatidylserine (ditetradec-7-enoyl, n-C14:1) => CO2 + Phosphatidylethanolamine (ditetradec-7-enoyl, n-C14:1) | cytosol | - | BEMMPKNA_03915 | -
Enoyl-[acyl-carrier-protein] reductase (NADH) (n-C10:0) | hydron + NADH(2-) + Trans-Dec-2-enoyl-[acyl-carrier protein] => Decanoyl-ACP (n-C10:0ACP) + NAD(1-) | cytosol | - | BEMMPKNA_02423 | -
4-amino-2-methyl-5-phosphomethylpyrimidine synthetase | 5-amino-1-(5-phospho-D-ribosyl)imidazole + H2O + NAD(1-) => 4-amino-2-methyl-5-phosphonatooxymethylpyrimidine(2-) + 2 formate + 3 hydron + NADH(2-) | cytosol | - | BEMMPKNA_04100 | -
Enoyl-[acyl-carrier-protein] reductase (NADH) (n-C12:0) | hydron + NADH(2-) + Trans-Dodec-2-enoyl-[acyl-carrier protein] => Dodecanoyl-ACP (n-C12:0ACP) + NAD(1-) | cytosol | - | BEMMPKNA_02423 | -
Glycerol-3-phosphate acyltransferase (C12:0) | Dodecanoyl-ACP (n-C12:0ACP) + sn-glycerol 3-phosphate(2-) => 1-lauroyl-sn-glycerol 3-phosphate(2-) + Acyl carrier protein | cytosol | - | BEMMPKNA_02605 and BEMMPKNA_04045 | -
Fatty-acyl-ACP hydrolase | Dodecanoyl-ACP (n-C12:0ACP) + H2O => Acyl carrier protein + dodecanoate + hydron | cytosol | - | BEMMPKNA_03308 | -
2-acyl-glycerophospho-ethanolamine acyltransferase (n-C12:0) | 2-Acyl-sn-glycero-3-phosphoethanolamine (n-C12:0) + ATP(4-) + dodecanoate => adenosine 5'-monophosphate(2-) + Phosphatidylethanolamine (didodecanoyl, n-C12:0) + diphosphate(3-) | cytosol | - | BEMMPKNA_00848 | -
2-acyl-glycerophospho-glycerol acyltransferase (n-C12:0) | 2-Acyl-sn-glycero-3-phosphoglycerol (n-C12:0) + ATP(4-) + dodecanoate => adenosine 5'-monophosphate(2-) + Phosphatidylglycerol (didodecanoyl, n-C12:0) + diphosphate(3-) | cytosol | - | BEMMPKNA_00848 | -
Enoyl-[acyl-carrier-protein] reductase (NADH) (n-C16:0) | hydron + NADH(2-) + Trans-Hexadec-2-enoyl-[acyl-carrier protein] => NAD(1-) + Palmitoyl-ACP (n-C16:0ACP) | cytosol | - | BEMMPKNA_02423 | -
Fatty-acyl-ACP hydrolase | H2O + Palmitoyl-ACP (n-C16:0ACP) => Acyl carrier protein + hydron + hexadecanoate | cytosol | - | BEMMPKNA_03308 | -
Enoyl-[acyl-carrier-protein] reductase (NADPH) (n-C14:0) | hydron + NADPH(4-) + Trans-Tetradec-2-enoyl-[acyl-carrier protein] => Myristoyl-ACP (n-C14:0ACP) + NADP(3-) | cytosol | - | BEMMPKNA_02423 | -
Acyl-(acyl carrier protein):phosphate acyltransferase (C14:0) | hydron + Myristoyl-ACP (n-C14:0ACP) + phosphate => Acyl carrier protein + Tetradecanoyl-phosphate (n-C14:0) | cytosol | - | BEMMPKNA_02605 and BEMMPKNA_02609 | -
Acyl-phosphate:glycerol-3-phosphate acyltransferase (C14:0) | sn-glycerol 3-phosphate(2-) + Tetradecanoyl-phosphate (n-C14:0) => 1-tetradecanoyl-sn-glycerol 3-phosphate + hydron + phosphate | cytosol | - | BEMMPKNA_00672 | -
Phosphatidylserine decarboxylase (n-C12:0) | hydron + Phosphatidylserine (didodecanoyl, n-C12:0) => CO2 + Phosphatidylethanolamine (didodecanoyl, n-C12:0) | cytosol | - | BEMMPKNA_03915 | -
Enoyl-[acyl-carrier-protein] reductase (NADH) (n-C4:0) | But-2-enoyl-[acyl-carrier protein] + hydron + NADH(2-) => Butyryl-ACP (n-C4:0ACP) + NAD(1-) | cytosol | - | BEMMPKNA_02423 | -
Gamma-hydroxybutyrate dehydrogenase (NADH) | hydron + NADH(2-) + 4-oxobutanoate <=> Gamma-hydroxybutyrate + NAD(1-) | cytosol | - | BEMMPKNA_04216 | -
glyceraldehyde-3-phosphate dehydrogenase | glyceraldehyde 3-phosphate(2-) + NAD(1-) + phosphate <=> 3-phosphonato-D-glyceroyl phosphate(4-) + hydron + NADH(2-) | cytosol | - | BEMMPKNA_02325 | -
Phosphatidylserine decarboxylase (n-C18:1) | hydron + Phosphatidylserine (dioctadec-11-enoyl, n-C18:1) => CO2 + Phosphatidylethanolamine (dioctadec-11-enoyl, n-C18:1) | cytosol | - | BEMMPKNA_03915 | -
Cyclopropane fatty acid synthase (Phosphatidylethanolamine, n-C18:0) | 2 (S)-S-adenosyl-L-methionine + Phosphatidylethanolamine (dioctadec-11-enoyl, n-C18:1) => 2 S-adenosyl-L-homocysteine zwitterion + Cyclopropane phosphatidylethanolamine (dioctadec-11,12-cyclo-anoyl, n-C18:0 cyclo) + 2 hydron | cytosol | - | BEMMPKNA_02061 | -
Enoyl-[acyl-carrier-protein] reductase (NADH) (n-C6:0) | hydron + NADH(2-) + Trans-Hex-2-enoyl-[acyl-carrier protein] => Hexanoyl-ACP (n-C6:0ACP) + NAD(1-) | cytosol | - | BEMMPKNA_02423 | -
2-dehydro-3-deoxy-D-gluconate:NAD+ 5-oxidoreductase | 2-dehydro-3-deoxy-D-gluconate + NAD(1-) => Ecoli_panGEMs__C04349 + hydron + NADH(2-) | cytosol | - | BEMMPKNA_03865 | -
Enoyl-[acyl-carrier-protein] reductase (NADH) (n-C8:0) | hydron + NADH(2-) + Trans-Oct-2-enoyl-[acyl-carrier protein] => NAD(1-) + Octanoyl-ACP (n-C8:0ACP) | cytosol | - | BEMMPKNA_02423 | -
Lipoyl(octanoyl) transferase | hydron + Octanoyl-ACP (n-C8:0ACP) => Acyl carrier protein + Octanoate (protein bound) | cytosol | - | BEMMPKNA_03110 | -
NADH peroxidase | hydrogen peroxide + hydron + NADH(2-) => 2 H2O + NAD(1-) | cytosol | 1.11.1.1 | BEMMPKNA_03133 and BEMMPKNA_03134 | -
Pyruvate synthase | coenzyme A(4-) + 2 Flavodoxin semi oxidized + pyruvate <=> acetyl-CoA(4-) + CO2 + 2 Flavodoxin reduced + hydron | cytosol | - | (BEMMPKNA_02359 and BEMMPKNA_03056) or (BEMMPKNA_02359 and BEMMPKNA_00819) | -
2C-methyl-D-erythritol 2,4 cyclodiphosphate dehydratase | 2-C-methyl-D-erythritol 2,4-cyclic diphosphate(2-) + 2 Flavodoxin reduced + hydron => 2 Flavodoxin semi oxidized + (2E)-4-hydroxy-3-methylbut-2-enyl diphosphate(3-) + H2O | cytosol | - | (BEMMPKNA_01182 and BEMMPKNA_00819) or (BEMMPKNA_01182 and BEMMPKNA_03056) | -
Flavodoxin reductase (NADPH) | 2 Flavodoxin semi oxidized + NADPH(4-) => 2 Flavodoxin reduced + hydron + NADP(3-) | cytosol | - | (BEMMPKNA_04169 and BEMMPKNA_00819) or (BEMMPKNA_04169 and BEMMPKNA_03056) | -
Ribonucleoside-triphosphate reductase (ATP) (flavodoxin) | ATP(4-) + 2 Flavodoxin reduced + 2 hydron => dATP(4-) + 2 Flavodoxin semi oxidized + H2O | cytosol | - | (BEMMPKNA_04169 and BEMMPKNA_03056 and BEMMPKNA_03835 and BEMMPKNA_03836) or (BEMMPKNA_04169 and BEMMPKNA_00819 and BEMMPKNA_03835 and BEMMPKNA_03836) or (BEMMPKNA_03056 and BEMMPKNA_03835) or (BEMMPKNA_00819 and BEMMPKNA_03835) | -
Ribonucleoside-triphosphate reductase (GTP) (flavodoxin) | 2 Flavodoxin reduced + GTP(4-) + 2 hydron => dGTP(4-) + 2 Flavodoxin semi oxidized + H2O | cytosol | - | (BEMMPKNA_04169 and BEMMPKNA_00819 and BEMMPKNA_03835 and BEMMPKNA_03836) or (BEMMPKNA_00819 and BEMMPKNA_03835) or (BEMMPKNA_04169 and BEMMPKNA_03056 and BEMMPKNA_03835 and BEMMPKNA_03836) or (BEMMPKNA_03056 and BEMMPKNA_03835) | -
Ribonucleoside-triphosphate reductase (CTP) (flavodoxin) | CTP(4-) + 2 Flavodoxin reduced + 2 hydron => dCTP(4-) + 2 Flavodoxin semi oxidized + H2O | cytosol | - | (BEMMPKNA_04169 and BEMMPKNA_03056 and BEMMPKNA_03835 and BEMMPKNA_03836) or (BEMMPKNA_04169 and BEMMPKNA_00819 and BEMMPKNA_03835 and BEMMPKNA_03836) or (BEMMPKNA_00819 and BEMMPKNA_03835) or (BEMMPKNA_03056 and BEMMPKNA_03835) | -
Ribonucleoside-triphosphate reductase (UTP) (flavodoxin) | 2 Flavodoxin reduced + 2 hydron + UTP(4-) => dUTP(4-) + 2 Flavodoxin semi oxidized + H2O | cytosol | - | (BEMMPKNA_04169 and BEMMPKNA_03056 and BEMMPKNA_03835 and BEMMPKNA_03836) or (BEMMPKNA_04169 and BEMMPKNA_00819 and BEMMPKNA_03835 and BEMMPKNA_03836) or (BEMMPKNA_03056 and BEMMPKNA_03835) or (BEMMPKNA_00819 and BEMMPKNA_03835) | -
3-Oxo-glutaryl-[ACP] methyl ester synthase | hydron + Malonyl-[acyl-carrier protein] + malonyl-CoA methyl ester(4-) => CO2 + coenzyme A(4-) + 3-Oxo-glutaryl-[acyl-carrier protein] methyl ester | cytosol | - | BEMMPKNA_02608 | -
3-Oxo-glutaryl-[ACP] methyl ester reductase | hydron + NADPH(4-) + 3-Oxo-glutaryl-[acyl-carrier protein] methyl ester => 3-Hydroxyglutaryl-[acyl-carrier protein] methyl ester + NADP(3-) | cytosol | - | BEMMPKNA_02606 | -
3-Oxo-glutaryl-[ACP] methyl ester dehydratase | 3-Hydroxyglutaryl-[acyl-carrier protein] methyl ester => Enoylglutaryl-[acyl-carrier protein] methyl ester + H2O | cytosol | - | BEMMPKNA_03523 | -
Enoylglutaryl-[ACP] methyl ester reductase | Enoylglutaryl-[acyl-carrier protein] methyl ester + hydron + NADPH(4-) => Glutaryl-[acyl-carrier protein] methyl ester + NADP(3-) | cytosol | - | BEMMPKNA_02423 | -
3-Oxo-pimeloyl-[ACP] methyl ester synthase | Glutaryl-[acyl-carrier protein] methyl ester + hydron + Malonyl-[acyl-carrier protein] => Acyl carrier protein + CO2 + 3-Oxo-pimeloyl-[acyl-carrier protein] methyl ester | cytosol | - | BEMMPKNA_01381 | -
3-Oxo-pimeloyl-[ACP] methyl ester reductase | hydron + NADPH(4-) + 3-Oxo-pimeloyl-[acyl-carrier protein] methyl ester => 3-Hydroxypimeloyl-[acyl-carrier protein] methyl ester + NADP(3-) | cytosol | - | BEMMPKNA_02606 | -
3-Oxo-pimeloyl-[ACP] methyl ester dehydratase | 3-Hydroxypimeloyl-[acyl-carrier protein] methyl ester => Enoylpimeloyl-[acyl-carrier protein] methyl ester + H2O | cytosol | - | BEMMPKNA_03523 | -
Enoylpimeloyl-[ACP] methyl ester reductase | Enoylpimeloyl-[acyl-carrier protein] methyl ester + hydron + NADPH(4-) => NADP(3-) + Pimeloyl-[acyl-carrier protein] methyl ester | cytosol | - | BEMMPKNA_02423 | -
Pimeloyl-[ACP] methyl ester esterase | H2O + Pimeloyl-[acyl-carrier protein] methyl ester => methanol + Pimeloyl-[acyl-carrier protein] | cytosol | - | BEMMPKNA_00313 | -
8-amino-7-oxononanoate synthase | L-alanine + Pimeloyl-[acyl-carrier protein] => (8S)-8-amino-7-oxononanoic acid zwitterion + Acyl carrier protein + CO2 | cytosol | - | BEMMPKNA_02960 | -
3-hydroxy-2,4-pentadione 5-phosphate thiolase | coenzyme A(4-) + 3-hydroxy-5-phosphonooxypentane-2,4-dione => acetyl-CoA(4-) + glycerone phosphate(2-) | cytosol | - | BEMMPKNA_02221 | -
DTDP-4-amino-4,6-dideoxy-D-glucose acetyltransferase | acetyl-CoA(4-) + DTDP-4-amino-4,6-dideoxy-D-galactose => coenzyme A(4-) + DTDP-4-acetamido-4,6-dideoxy-D-galactose + hydron | cytosol | - | BEMMPKNA_04323 | -
DTDP-N-4-acetamido-4,6-dideoxy-D-galactose transferase | DTDP-4-acetamido-4,6-dideoxy-D-galactose + beta-D-ManNAcA-(1->4)-alpha-D-GlcNAc-1-diphospho-ditrans,polycis-undecaprenol(3-) => dTDP(3-) + hydron + alpha-D-FucNAc4-(1->4)-beta-D-ManNAcA-(1->4)-D-GlcNAc-undecaprenyl diphosphate(3-) | cytosol | - | BEMMPKNA_04320 | -
Acyl-(acyl carrier protein):phosphate acyltransferase (C14:1) | hydron + phosphate + Cis-tetradec-7-enoyl-[acyl-carrier protein] (n-C14:1) => Acyl carrier protein + Tetradecanoyl-phosphate (n-C14:1) | cytosol | - | BEMMPKNA_02605 and BEMMPKNA_02609 | -
Acyl-phosphate:glycerol-3-phosphate acyltransferase (C14:1) | sn-glycerol 3-phosphate(2-) + Tetradecanoyl-phosphate (n-C14:1) => 1-tetradec-7-enoyl-sn-glycerol 3-phosphate + hydron + phosphate | cytosol | - | BEMMPKNA_00672 | -
Acyl-(acyl carrier protein):phosphate acyltransferase (C16:1) | hydron + Cis-hexadec-9-enoyl-[acyl-carrier protein] (n-C16:1) + phosphate => Acyl carrier protein + Hexadecanoyl-phosphate (n-C16:1) | cytosol | - | BEMMPKNA_02605 and BEMMPKNA_02609 | -
Acyl-phosphate:glycerol-3-phosphate acyltransferase (C16:1) | sn-glycerol 3-phosphate(2-) + Hexadecanoyl-phosphate (n-C16:1) => 1-hexadec-9-enoyl-sn-glycerol 3-phosphate + hydron + phosphate | cytosol | - | BEMMPKNA_00672 | -
ISC [4Fe-4S] Reduction | FADH2(2-) + 2 hydron + IscU with two bound [2Fe-2S] clusters => FAD + IscU with bound [4Fe-4S] cluster | cytosol | - | BEMMPKNA_01168 | -
ISC [4Fe-4S] Transfer | 4 hydron + IscU with bound [4Fe-4S] cluster => tetra-mu3-sulfido-tetrairon(2+) + IscU scaffold protein | cytosol | - | BEMMPKNA_01168 and BEMMPKNA_01169 | -
Iron-sulfur cluster damage (peroxide, spontaneous) | 2 tetra-mu3-sulfido-tetrairon(2+) + hydrogen peroxide + 2 hydron => 2 [3Fe-4S] damaged iron-sulfur cluster + 2 iron(3+) + 2 H2O | cytosol | - | none (spontaneous) | -
Iron-sulfur cluster repair | [3Fe-4S] damaged iron-sulfur cluster + iron(2+) => tetra-mu3-sulfido-tetrairon(2+) | cytosol | - | BEMMPKNA_03860 | -
Iron-sulfur cluster damage (nitrous oxide, spontaneous) | 2 tetra-mu3-sulfido-tetrairon(2+) + 2 hydron + 2 nitric oxide => 2 [3Fe-4S] damaged iron-sulfur cluster + 2 iron(3+) + H2O + dinitrogen oxide | cytosol | - | none (spontaneous) | -
ISC [2Fe-2S] regeneration | [2Fe-1S] desulfurated iron-sulfur cluster + IscS with bound sulfur + IscU scaffold protein => 4 hydron + IscS sulfur acceptor protein + IscU with bound [2Fe-2S] cluster | cytosol | - | BEMMPKNA_01168 and BEMMPKNA_01167 | -
ISC [2Fe-2S] Transfer | 4 hydron + IscU with bound [2Fe-2S] cluster => di-mu-sulfido-diiron(2+) + IscU scaffold protein | cytosol | - | BEMMPKNA_01168 and BEMMPKNA_01169 | -
ISC [2Fe-2S] Synthesis II | FADH2(2-) + 2 iron(2+) + 2 IscS with bound sulfur + IscU with bound [2Fe-2S] cluster => FAD + 6 hydron + 2 IscS sulfur acceptor protein + IscU with two bound [2Fe-2S] clusters | cytosol | - | BEMMPKNA_01167 and BEMMPKNA_01168 | -
Aminomethyltransferase | (6S)-5-formyltetrahydrofolate(2-) + hydron => H2O + (6R)-5,10-methenyltetrahydrofolate | cytosol | - | BEMMPKNA_00803 | -
Acyl-(acyl carrier protein):phosphate acyltransferase (C12:0) | Dodecanoyl-ACP (n-C12:0ACP) + hydron + phosphate => Acyl carrier protein + Dodecanoly-phosphate (n-C12:0) | cytosol | - | BEMMPKNA_02605 and BEMMPKNA_02609 | -
Acyl-phosphate:glycerol-3-phosphate acyltransferase (C12:0) | Dodecanoly-phosphate (n-C12:0) + sn-glycerol 3-phosphate(2-) => 1-lauroyl-sn-glycerol 3-phosphate(2-) + hydron + phosphate | cytosol | - | BEMMPKNA_00672 | -
Acyl-(acyl carrier protein):phosphate acyltransferase (C16:0) | hydron + Palmitoyl-ACP (n-C16:0ACP) + phosphate => Acyl carrier protein + Hexadecanoyl-phosphate (n-C16:0) | cytosol | - | BEMMPKNA_02605 and BEMMPKNA_02609 | -
Acylphosphatase (C16:0) | H2O + Hexadecanoyl-phosphate (n-C16:0) => 2 hydron + hexadecanoate + phosphate | cytosol | - | BEMMPKNA_02722 | -
Dihydropteridine reductase | 6,7-Dihydropteridine + 3 hydron + NADPH(4-) => NADP(3-) + 5,6,7,8-tetrahydropteridine | cytosol | - | BEMMPKNA_03165 | -
Dihydropteridine reductase (NADH) | 6,7-Dihydropteridine + 3 hydron + NADH(2-) => NAD(1-) + 5,6,7,8-tetrahydropteridine | cytosol | - | BEMMPKNA_03165 | -
Thiazole phosphate synthesis | ATP(4-) + dehydroglycinate + 1-deoxy-D-xylulose 5-phosphate(2-) + hydron + IscS with bound sulfur + NADPH(4-) => 4-methyl-5-(2-phosphonatooxyethyl)thiazole(2-) + adenosine 5'-monophosphate(2-) + CO2 + 2 H2O + IscS sulfur acceptor protein + NADP(3-) + diphosphate(3-) | cytosol | - | BEMMPKNA_03289 and BEMMPKNA_04105 and BEMMPKNA_01167 and BEMMPKNA_04102 and BEMMPKNA_04103 | -
Octanoate non-lipoylated apo domain ligase | ATP(4-) + hydron + octanoate => adenosine 5'-monophosphate(2-) + Octanoate (protein bound) + diphosphate(3-) | cytosol | - | BEMMPKNA_03707 | -
ATP:L-threonyl,HCO3- adenylyltransferase | ATP(4-) + hydron + Ecoli_panGEMs__h2co3 + L-threonine zwitterion => Ecoli_panGEMs__C20641 + H2O + diphosphate(3-) | cytosol | - | BEMMPKNA_00443 | -
L-threonylcarbamoyladenylate:adenine37 in tRNA N6-L-threonylcarbamoyltransferase | Ecoli_panGEMs__C17324 + Ecoli_panGEMs__C20641 => Ecoli_panGEMs__C20751 + adenosine 5'-monophosphate(2-) | cytosol | - | BEMMPKNA_00667 | -
2-acyl-glycerophospho-glycerol acyltransferase (n-C16:0) | 2-Acyl-sn-glycero-3-phosphoglycerol (n-C16:0) + ATP(4-) + hexadecanoate => adenosine 5'-monophosphate(2-) + Phosphatidylglycerol (dihexadecanoyl, n-C16:0) + diphosphate(3-) | cytosol | - | BEMMPKNA_00848 | -
Lysophospholipase L2 (acyltransferase, 2-acyl-glycerophosphoglycerol, n-C16:0) | 2-Acyl-sn-glycero-3-phosphoglycerol (n-C16:0) + Phosphatidylglycerol (dihexadecanoyl, n-C16:0) => Acyl phosphatidylglycerol (n-C16:0) + sn-glycero-3-phosphoglycerol(1-) | cytosol | - | BEMMPKNA_04286 | -
Lysophospholipase L2 (acyltransferase, 2-acyl-glycerophosphoethanolamine, n-C16:0) | 2-hexadecanoyl-sn-glycero-3-phosphoethanolamine zwitterion + Phosphatidylglycerol (dihexadecanoyl, n-C16:0) => Acyl phosphatidylglycerol (n-C16:0) + glycerophosphatidylethanolamine | cytosol | - | BEMMPKNA_04286 | -
Acyl-phosphate:glycerol-3-phosphate acyltransferase (C16:0) | sn-glycerol 3-phosphate(2-) + Hexadecanoyl-phosphate (n-C16:0) => 1-palmitoyl-sn-glycerol 3-phosphate(2-) + hydron + phosphate | cytosol | - | BEMMPKNA_00672 | -
Acylphosphatase (C12:0) | Dodecanoly-phosphate (n-C12:0) + H2O => dodecanoate + 2 hydron + phosphate | cytosol | - | BEMMPKNA_02722 | -
Acylphosphatase (C16:1) | H2O + Hexadecanoyl-phosphate (n-C16:1) => 2 hydron + palmitoleate + phosphate | cytosol | - | BEMMPKNA_02722 | -
2-acyl-glycerophospho-ethanolamine acyltransferase (n-C16:1) | 2-Acyl-sn-glycero-3-phosphoethanolamine (n-C16:1) + ATP(4-) + palmitoleate => adenosine 5'-monophosphate(2-) + Phosphatidylethanolamine (dihexadec-9enoyl, n-C16:1) + diphosphate(3-) | cytosol | - | BEMMPKNA_00848 | -
2-acyl-glycerophospho-glycerol acyltransferase (n-C16:1) | 2-Acyl-sn-glycero-3-phosphoglycerol (n-C16:1) + ATP(4-) + palmitoleate => adenosine 5'-monophosphate(2-) + Phosphatidylglycerol (dihexadec-9-enoyl, n-C16:1) + diphosphate(3-) | cytosol | - | BEMMPKNA_00848 | -
Lysophospholipase L2 (acyltransferase, 2-acyl-glycerophosphoglycerol, n-C16:1) | 2-Acyl-sn-glycero-3-phosphoglycerol (n-C16:1) + Phosphatidylglycerol (dihexadec-9-enoyl, n-C16:1) => Acyl phosphatidylglycerol (n-C16:1) + sn-glycero-3-phosphoglycerol(1-) | cytosol | - | BEMMPKNA_04286 | -
Cyclopropane fatty acid synthase (Phosphatidylglycerol, n-C16:0) | 2 (S)-S-adenosyl-L-methionine + Phosphatidylglycerol (dihexadec-9-enoyl, n-C16:1) => 2 S-adenosyl-L-homocysteine zwitterion + Cyclopropane phosphatidylglycerol (dihexadec-9,10-cyclo-anoyl, n-C16:0 cyclo) + 2 hydron | cytosol | - | BEMMPKNA_02061 | -
Lysophospholipase L2 (acyltransferase, 2-acyl-glycerophosphoethanolamine, n-C16:1) | 2-Acyl-sn-glycero-3-phosphoethanolamine (n-C16:1) + Phosphatidylglycerol (dihexadec-9-enoyl, n-C16:1) => Acyl phosphatidylglycerol (n-C16:1) + glycerophosphatidylethanolamine | cytosol | - | BEMMPKNA_04286 | -
Acylphosphatase (C14:1) | H2O + Tetradecanoyl-phosphate (n-C14:1) => 2 hydron + phosphate + myristoleate | cytosol | - | BEMMPKNA_02722 | -
2-acyl-glycerophospho-ethanolamine acyltransferase (n-C14:1) | 2-Acyl-sn-glycero-3-phosphoethanolamine (n-C14:1) + ATP(4-) + myristoleate => adenosine 5'-monophosphate(2-) + Phosphatidylethanolamine (ditetradec-7-enoyl, n-C14:1) + diphosphate(3-) | cytosol | - | BEMMPKNA_00848 | -
2-acyl-glycerophospho-glycerol acyltransferase (n-C14:1) | 2-Acyl-sn-glycero-3-phosphoglycerol (n-C14:1) + ATP(4-) + myristoleate => adenosine 5'-monophosphate(2-) + Phosphatidylglycerol (ditetradec-7-enoyl, n-C14:1) + diphosphate(3-) | cytosol | - | BEMMPKNA_00848 | -
Lysophospholipase L2 (acyltransferase, 2-acyl-glycerophosphoglycerol, n-C14:1) | 2-Acyl-sn-glycero-3-phosphoglycerol (n-C14:1) + Phosphatidylglycerol (ditetradec-7-enoyl, n-C14:1) => Acyl phosphatidylglycerol (n-C14:1) + sn-glycero-3-phosphoglycerol(1-) | cytosol | - | BEMMPKNA_04286 | -
Lysophospholipase L2 (acyltransferase, 2-acyl-glycerophosphoethanolamine, n-C14:1) | 2-Acyl-sn-glycero-3-phosphoethanolamine (n-C14:1) + Phosphatidylglycerol (ditetradec-7-enoyl, n-C14:1) => Acyl phosphatidylglycerol (n-C14:1) + glycerophosphatidylethanolamine | cytosol | - | BEMMPKNA_04286 | -